1307444.5 (emmamglass/Bacterial_Pathogens_GENRE_Database): One carbon pool by folate
Organism: Fusobacterium hwasookii ChDC F300
16 reactions and 13 genes.
The model file names no subsystems; reactions are grouped by the subsystem or pathway that their identifiers have in BiGG, VMH, KEGG or MetaCyc, so a group may be only a fragment of its pathway.
The model names genes by KEGG entries, such as fhw:RN87_06640. These are probably homologs, not this organism's own genes.

reaction | equation | compartment | EC | gene rule | PMID
rxn02283_c: 5-Formyltetrahydrofolate:L-glutamate N-formiminotransferase | 5-Formyltetrahydrofolate + L-Glutamate → Tetrahydrofolate + N-Formyl-L-glutamate + H+ | cytosol | 2.1.2.5 | fhw:RN87_06640 or acf:AciM339_1462 | -
rxn12649_c: 5,6,7,8-Tetrahydrofolate:Nadp+ Oxidoreductase | Folate + 2 NADPH + 2 H+ ⇌ 2 NADP + Tetrahydrofolate | cytosol | 1.5.1.3 | fhw:RN87_10960 | -
rxn30104_c: 5,6,7,8-tetrahydrofolate:NADP+ oxidoreductase | NADP + Tetrahydrofolate ⇌ NADPH + H+ + Dihydrofolate | cytosol | 1.5.1.3 | fhw:RN87_10960 | -
rxn01601_c: Dihydrofolate:NAD+ oxidoreductase | Dihydrofolate + NAD ⇌ NADH + H+ + Folate | cytosol | 1.5.1.3 | fhw:RN87_10960 | -
rxn14120_c: 5,6,7,8-Tetrahydrofolate:NAD+ oxidoreductase | 2 NAD + Tetrahydrofolate ⇌ 2 NADH + 2 H+ + Folate | cytosol | 1.5.1.3 | fhw:RN87_10960 | -
rxn01602_c: Dihydrofolate:NADP+ oxidoreductase | NADP + Dihydrofolate ⇌ NADPH + H+ + Folate | cytosol | 1.5.1.3 | fhw:RN87_10960 | -
rxn32434_c: 5,6,7,8-Tetrahydrofolate:NAD+ oxidoreductase | NADH + H+ + Dihydrofolate ⇌ NAD + Tetrahydrofolate | cytosol | 1.5.1.3 | fhw:RN87_10960 | -
rxn35343_c: N2-Formyl-N1-(5-phospho-D-ribosyl)glycinamide formyltransferase | N-Formyl-GAR + 2 H+ + Tetrahydrofolate ⇌ GAR + H2O + 5-10-Methenyltetrahydrofolate | cytosol | 2.1.2.2 | fhw:RN87_07815 | -
rxn35246_c: Methenyltetrahydrofolate Cyclohydrolase | H+ + 10-Formyltetrahydrofolate ⇌ H2O + 5-10-Methenyltetrahydrofolate | cytosol | 3.5.4.9 | fhw:RN87_04265 | -
rxn32777_c: Methylenetetrahydrofolate Dehydrogenase (Nadp+) | NADPH + 5-10-Methenyltetrahydrofolate ⇌ 5-10-Methylenetetrahydrofolate + NADP | cytosol | 1.5.1.5 | fhw:RN87_04265 | -
rxn35346_c: 5-Methyltetrahydrofolate:Nad+ Oxidoreductase | NADH + H+ + 5-10-Methylenetetrahydrofolate ⇌ NAD + 5-Methyltetrahydrofolate | cytosol | 1.5.1.20 | bbar:RHAL1_02630 or fhw:RN87_11390 | -
rxn31870_c: 5,10-methylenetetrahydrofolate reductase (FADH)-(NADP) | NADPH + H+ + 5-10-Methylenetetrahydrofolate ⇌ NADP + 5-Methyltetrahydrofolate | cytosol | 1.5.1.20 | bbar:RHAL1_02630 or fhw:RN87_11390 | -
rxn01654_c: 5-Formiminotetrahydrofolate ammonia-lyase (cyclizing) | 2 H+ + 5-Formiminotetrahydrofolate ⇌ NH3 + 5-10-Methenyltetrahydrofolate | cytosol | 4.3.1.4 | acf:AciM339_1462 | -
rxn30128_c: 10-Formyltetrahydrofolate:L-methionyl-tRNA N-formyltransferase | L-Methionyl-tRNA + 10-Formyltetrahydrofolate ⇌ N-Formylmethionyl-tRNA + H+ + Tetrahydrofolate | cytosol | 2.1.2.9 | tmr:Tmar_0918 or srg:XF24_00311 or fhw:RN87_04260 | -
rxn31923_c: Formate--Tetrahydrofolate Ligase | ATP + Formate + Tetrahydrofolate ⇌ ADP + Phosphate + 10-Formyltetrahydrofolate | cytosol | 6.3.4.3 | asac:ATHSA_0965 or fhw:RN87_01830 | -
rxn32228_c: 5-Formyltetrahydrofolate Cyclo-Ligase | ATP + 5-Formyltetrahydrofolate → 5-10-Methenyltetrahydrofolate + ADP + Phosphate | cytosol | 6.3.3.2 | fhw:RN87_07735 | -

Genes: fhw:RN87_06640, acf:AciM339_1462, fhw:RN87_10960, fhw:RN87_07735, fhw:RN87_07815, fhw:RN87_04265, tmr:Tmar_0918, srg:XF24_00311, fhw:RN87_04260, asac:ATHSA_0965, fhw:RN87_01830, bbar:RHAL1_02630, fhw:RN87_11390